filtered-Reactions.tbl (DriesClose/Validation-PaRMMoSaHN): pyruvate fermentation to butanol I
Organism: an organism or community that the file does not name
31 reactions and 15 genes.

- NADP + Ethanol <=> H+ + NADPH + Acetaldehyde in the cytosol. Ethanol:NADP+ oxidoreductase (EC 1.1.1.2), encoded by EGBHEG_00935 or EGBHEG_03285. KEGG R00746; MetaNetX MNXR95726.
- NADP + Glycerol <=> H+ + NADPH + D-Glyceraldehyde in the cytosol. Glycerol:NADP+ oxidoreductase (EC 1.1.1.2), encoded by EGBHEG_00935 or EGBHEG_03285 or EGBHEG_13255. KEGG R01041; MetaNetX MNXR95711.
- NAD + CoA + Butanal <=> H+ + NADH + Butyryl-CoA in the cytosol. butanal:NAD+ oxidoreductase (CoA-acylating) (EC 1.2.1.57), encoded by EGBHEG_22150 or EGBHEG_23635. KEGG R01172; MetaNetX MNXR96320.
- NADP + CoA + Butanal <=> H+ + NADPH + Butyryl-CoA in the cytosol. butanal:NADP+ oxidoreductase (CoA-acylating) (EC 1.2.1.57), encoded by EGBHEG_22150 or EGBHEG_23635. KEGG R01173; MetaNetX MNXR106851.
- Acetyl-CoA + Butyryl-CoA <=> CoA + 3-Oxohexanoyl-CoA in the cytosol. butanoyl-CoA:acetyl-CoA C-butanoyltransferase (EC 2.3.1.9, 2.3.1.16), encoded by EGBHEG_13825 or EGBHEG_24725. KEGG R01177; MetaNetX MNXR95196.
- NAD + (S)-Hydroxyhexanoyl-CoA <=> H+ + NADH + 3-Oxohexanoyl-CoA in the cytosol. (S)-Hydroxyhexanoyl-CoA:NAD+ oxidoreductase (EC 1.1.1.35), encoded by EGBHEG_23535. KEGG R04748; MetaNetX MNXR100543.
- NAD + (S)-3-Hydroxybutyryl-CoA <=> H+ + NADH + Acetoacetyl-CoA in the cytosol. (S)-3-Hydroxybutanoyl-CoA:NAD+ oxidoreductase (EC 1.1.1.35), encoded by EGBHEG_23535. KEGG R01975; MetaNetX MNXR100541.
- 2 Acetyl-CoA <=> CoA + Acetoacetyl-CoA in the cytosol. Acetyl-CoA:acetyl-CoA C-acetyltransferase (EC 2.3.1.16, 2.3.1.9), encoded by EGBHEG_13825 or EGBHEG_24725. KEGG R00238; MetaNetX MNXR95194.
- NADP + Tryptophol <=> H+ + NADPH + Indoleacetaldehyde in the cytosol. indole-3-ethanol:NADP+ oxidoreductase (EC 1.1.1.2), encoded by EGBHEG_00935 or EGBHEG_03285. KEGG R02680; MetaNetX MNXR107662.
- NAD + (S)-3-Hydroxyhexadecanoyl-CoA <=> H+ + NADH + 3-Oxopalmitoyl-CoA in the cytosol. (S)-3-Hydroxyhexadecanoyl-CoA:NAD+ oxidoreductase (EC 1.1.1.35), encoded by EGBHEG_23535. KEGG R04737; MetaNetX MNXR100548.
- NAD + (S)-3-Hydroxydodecanoyl-CoA <=> H+ + NADH + 3-Oxododecanoyl-CoA in the cytosol. (S)-3-Hydroxydodecanoyl-CoA:NAD+ oxidoreductase (EC 1.1.1.35), encoded by EGBHEG_23535. KEGG R04741; MetaNetX MNXR100546.
- NAD + (S)-Hydroxydecanoyl-CoA <=> H+ + NADH + 3-Oxodecanoyl-CoA in the cytosol. (S)-Hydroxydecanoyl-CoA:NAD+ oxidoreductase (EC 1.1.1.35), encoded by EGBHEG_23535. KEGG R04743; MetaNetX MNXR100545.
- NAD + (S)-Hydroxyoctanoyl-CoA <=> H+ + NADH + 3-Oxooctanoyl-CoA in the cytosol. (S)-Hydroxyoctanoyl-CoA:NAD+ oxidoreductase (EC 1.1.1.35), encoded by EGBHEG_23535. KEGG R04745; MetaNetX MNXR100544.
- NAD + 3alpha,7alpha,24-Trihydroxy-5beta-cholestanoyl-CoA <=> H+ + NADH + 3alpha,7alpha-Dihydroxy-5beta-24-oxocholestanoyl-CoA in the cytosol. 3alpha,7alpha,24-trihydroxy-5beta-cholestanoyl-CoA:NAD+ oxidoreductase (EC 1.1.1.35), encoded by EGBHEG_23535. KEGG R04810; MetaNetX MNXR109134.
- NAD + 3alpha,7alpha,12alpha,24-Tetrahydroxy-5beta-cholestanoyl-CoA <=> H+ + NADH + 3alpha,7alpha,12alpha-Trihydroxy-5beta-24-oxocholestanoyl-CoA in the cytosol. 3alpha,7alpha,12alpha,24-tetrahydroxy-5beta-cholestanoyl-CoA:NAD+ oxidoreductase (EC 1.1.1.35), encoded by EGBHEG_23535. KEGG R04812; MetaNetX MNXR109136.
- NAD + (24R,25R)-3alpha,7alpha,12alpha,24-Tetrahydroxy-5beta-cholestan-26- oyl-CoA <=> H+ + NADH + 3alpha,7alpha,12alpha-Trihydroxy-5beta-24-oxocholestanoyl-CoA in the cytosol. 3alpha,7alpha,12alpha,24-tetrahydroxy-5beta-cholestanoyl-CoA:NAD+ oxidoreductase (EC 1.1.1.35), encoded by EGBHEG_23535.
- NADP + 6-Hydroxyhexanoate <=> H+ + NADPH + 6-Oxohexanoate in the cytosol. 6-Hydroxyhexanoate:NADP+ oxidoreductase (EC 1.1.1.2), encoded by EGBHEG_00935 or EGBHEG_03285. KEGG R05231; MetaNetX MNXR109407.
- NAD + (Hydroxymethylphenyl)succinyl-CoA <=> H+ + NADH + Benzoylsuccinyl-CoA in the cytosol. (3S)-3-Hydroxyacyl-CoA:NAD+ oxidoreductase (EC 1.1.1.35), encoded by EGBHEG_23535. KEGG R05575; MetaNetX MNXR109693.
- H+ + NADH + 3-Oxoadipyl-CoA => NAD + (3S)-3-Hydroxyadipyl-CoA in the cytosol. (S)-3-hydroxyacyl-CoA:NAD+ oxidoreductase (EC 1.1.1.35), encoded by EGBHEG_23535. KEGG R06941; MetaNetX MNXR100555.
- NAD + (S)-3-Hydroxyacyl-CoA <=> H+ + NADH + 3-Oxoacyl-CoA in the cytosol. (3S)-3-Hydroxyacyl-CoA:NAD+ oxidoreductase (EC 1.1.1.35), encoded by EGBHEG_23535. KEGG R01778; MetaNetX MNXR100551.
- H+ + NADH + 3-Oxotetradecanoyl-CoA => NAD + (S)-3-Hydroxytetradecanoyl-CoA in the cytosol. (S)-3-Hydroxytetradecanoyl-CoA:NAD+ oxidoreductase (EC 1.1.1.35), encoded by EGBHEG_23535. KEGG R04739; MetaNetX MNXR100547.
- NAD + 3-Hydroxy-OPC8-CoA <=> H+ + NADH + 3-Oxo-OPC8-CoA in the cytosol. rxn07680 (EC 1.1.1.35), encoded by EGBHEG_23535. KEGG R07890; MetaNetX MNXR111473.
- NAD + 3-Hydroxy-OPC6-CoA <=> H+ + NADH + 3-Oxo-OPC6-CoA in the cytosol. rxn07684 (EC 1.1.1.35), encoded by EGBHEG_23535. KEGG R07894; MetaNetX MNXR111477.
- NAD + 3-Hydroxy-OPC4-CoA <=> H+ + NADH + 3-Oxo-OPC4-CoA in the cytosol. rxn07688 (EC 1.1.1.35), encoded by EGBHEG_23535. KEGG R07898; MetaNetX MNXR111481.
- NAD + 3-Hydroxy-5-methylhex-4-enoyl-CoA <=> H+ + NADH + 5-Methyl-3-oxo-4-hexenoyl-CoA in the cytosol. 3-hydroxy-5-methylhex-4-enoyl-CoA:NAD+ oxidoreductase (EC 1.1.1.35), encoded by EGBHEG_23535. KEGG R08094; MetaNetX MNXR111673.
- NAD + (S)-3-Hydroxyoctadecanoyl-CoA => H+ + NADH + 3-Oxostearoyl-CoA in the cytosol. 3-hydroxyacyl-CoA dehydrogenase (3-oxooctadecanoyl-CoA) (EC 1.1.1.35), encoded by EGBHEG_23535.
- NAD + (2R)-3-hydroxy-2-methylpropanoate <=> H+ + NADH + (2S)-2-methyl-3-oxopropanoate in the cytosol. 3-Hydroxy-2-methylpropanoate:NAD+ oxidoreductase (EC 1.1.1.35), encoded by EGBHEG_23535.
- H+ + CO2 + Acetyl-CoA + 2 Reducedferredoxin <=> Pyruvate + CoA + 2 Oxidizedferredoxin in the cytosol. pyruvate ferredoxin oxidoreductase (EC 1.2.7.1, 1.2.7.2), encoded by EGBHEG_00510 or EGBHEG_09725 or EGBHEG_20805.
- 2 H+ + Pyruvate + CoA + FMN => CO2 + Acetyl-CoA + FMNH2 in the cytosol. PDH2 (EC 1.2.7.1, 1.2.7.2), encoded by EGBHEG_00510 or EGBHEG_09725 or EGBHEG_20805.
- CoA + 2-Oxobutyrate + 2 Oxidizedferredoxin => H+ + CO2 + Propionyl-CoA + 2 Reducedferredoxin in the cytosol. 2-oxobutanoate:ferredoxin 2-oxidoreductase (CoA-propionylating) (EC 1.2.7.1, 1.2.7.2), encoded by EGBHEG_00510 or EGBHEG_09725 or EGBHEG_20805.
- 2 NADH + Crotonyl-CoA + 2 Oxidizedferredoxin => 2 NAD + Butyryl-CoA + 2 Reducedferredoxin in the cytosol. Butyryl-CoA dehydrogenase (Etf complex) (EC 1.3.1.109), encoded by EGBHEG_05740 or EGBHEG_14255 or EGBHEG_23540 or EGBHEG_23605.